A KEGG organism pathway
Organism: Acinetobacter sp. LoGeW2-3 (Prokaryotes > Bacteria > other Gammaproteobacteria > Acinetobacter)
The steps and any description are KEGG's general ones. This genome's genes are matched to them by orthology.
Only part of this genome's gene assignments is listed here. (part 2 of 3)

Reaction sequence 17 (genes listed for only part of it)
4) 2-Oxo-2,3-dihydrofuran-5-acetate <=> 3-Oxoadipate. Reaction R02991.

Reaction sequence 18 (genes listed for only part of it)
1) Phosphatidate <=> CDP-diacylglycerol. Reaction R01799.
2) CDP-diacylglycerol <=> Phosphatidylserine. CDP-diacylglycerol + L-Serine <=> CMP + Phosphatidylserine (R01800, EC 2.7.8.8). Catalysed by CDP-diacylglycerol---serine O-phosphatidyltransferase: pssA (BS636_07775).
3) Phosphatidylserine <=> Phosphatidylethanolamine. Phosphatidylserine <=> Phosphatidylethanolamine + CO2 (R02055, EC 4.1.1.65). Catalysed by phosphatidylserine decarboxylase: psd (BS636_04885).

Reaction sequence 19
1) L-Proline <=> (S)-1-Pyrroline-5-carboxylate. L-Proline + Quinone <=> (S)-1-Pyrroline-5-carboxylate + Hydroquinone (R01253, EC 1.5.5.2). Catalysed by RHH-type transcriptional regulator, proline utilization regulon repressor / proline dehydrogenase / delta 1-pyrroline-5-carboxylate dehydrogenase: putA (BS636_13990).
2) (S)-1-Pyrroline-5-carboxylate <=> L-Glutamate 5-semialdehyde. L-Glutamate 5-semialdehyde <=> (S)-1-Pyrroline-5-carboxylate + H2O (R03314). Non-enzymatic.
3) L-Glutamate 5-semialdehyde <=> L-Glutamate. L-Glutamate 5-semialdehyde + NADP+ + H2O <=> L-Glutamate + NADPH + H+ (R13148, EC 1.2.1.88). Catalysed by RHH-type transcriptional regulator, proline utilization regulon repressor / proline dehydrogenase / delta 1-pyrroline-5-carboxylate dehydrogenase: putA.

Reaction sequence 20 (genes listed for only part of it)
1) D-Erythrose 4-phosphate <=> 4-Phospho-D-erythronate. Reaction R01825.
2) 4-Phospho-D-erythronate <=> 2-Oxo-3-hydroxy-4-phosphobutanoate. Reaction R04210.
3) 2-Oxo-3-hydroxy-4-phosphobutanoate <=> O-Phospho-4-hydroxy-L-threonine. O-Phospho-4-hydroxy-L-threonine + 2-Oxoglutarate <=> 2-Oxo-3-hydroxy-4-phosphobutanoate + L-Glutamate (R05085, EC 2.6.1.52). Catalysed by phosphoserine aminotransferase: BS636_09645.
4) O-Phospho-4-hydroxy-L-threonine <=> 2-Amino-3-oxo-4-phosphonooxybutyrate. O-Phospho-4-hydroxy-L-threonine + NAD+ <=> 2-Amino-3-oxo-4-phosphonooxybutyrate + NADH + H+ (R05681, EC 1.1.1.262). Catalysed by 4-hydroxythreonine-4-phosphate dehydrogenase: pdxA (BS636_02200).
5) 2-Amino-3-oxo-4-phosphonooxybutyrate <=> 3-Amino-2-oxopropyl phosphate. 2-Amino-3-oxo-4-phosphonooxybutyrate <=> 3-Amino-2-oxopropyl phosphate + CO2 (R07406, EC 1.1.1.262). Catalysed by 4-hydroxythreonine-4-phosphate dehydrogenase: pdxA.
6) 3-Amino-2-oxopropyl phosphate <=> Pyridoxine phosphate. Reaction R05838.
7) Pyridoxine phosphate <=> Pyridoxal phosphate. Pyridoxine phosphate + Oxygen <=> Hydrogen peroxide + Pyridoxal phosphate (R00278, EC 1.4.3.5). Catalysed by pyridoxamine 5'-phosphate oxidase: pdxH (BS636_04585).

Reaction sequence 21 (genes listed for only part of it)
1) Uracil <=> (Z)-3-Ureidoacrylate peracid. Uracil + Reduced FMN + Oxygen <=> (Z)-3-Ureidoacrylate peracid + FMN (R09936, EC 1.14.99.46). Catalysed by pyrimidine oxygenase: rutA (BS636_00095), rutA (BS636_15340).
2) (Z)-3-Ureidoacrylate peracid <=> (Z)-3-Peroxyaminoacrylate. (Z)-3-Ureidoacrylate peracid + H2O <=> (Z)-3-Peroxyaminoacrylate + Carbamate (R09947, EC 3.5.1.110). Catalysed by ureidoacrylate peracid hydrolase: rutB (BS636_00090), rutB (BS636_15335).
3) (Z)-3-Peroxyaminoacrylate <=> Aminoacrylate (R09982). Catalysed by aminoacrylate peracid reductase: rutC (BS636_00085), rutC (BS636_15330).
4) Aminoacrylate <=> 3-Oxopropanoate. Aminoacrylate + H2O <=> 3-Oxopropanoate + Ammonia (R09983, EC 3.5.1.-). Catalysed by aminoacrylate hydrolase: rutD (BS636_00100), rutD (BS636_15345).
5) 3-Oxopropanoate <=> 3-Hydroxypropanoate. Reaction R09289.

Reaction sequence 22 (genes listed for only part of it)
1) Betaine <=> N,N-Dimethylglycine. Reaction R13016.
2) N,N-Dimethylglycine <=> Sarcosine. Reaction R01564 or R01565 or R13028.
3) Sarcosine <=> Glycine. Sarcosine + H2O + Oxygen <=> Glycine + Formaldehyde + Hydrogen peroxide (R00610, EC 1.5.3.1). Catalysed by sarcosine oxidase, subunit alpha: BS636_15960; sarcosine oxidase, subunit delta: BS636_15965. Alternatively: Sarcosine + Tetrahydrofolate + Oxygen <=> Glycine + 5,10-Methylenetetrahydrofolate + Hydrogen peroxide (R12967, EC 1.5.3.24). Catalysed by sarcosine oxidase, subunit alpha: BS636_15960; sarcosine oxidase, subunit delta: BS636_15965.
4) Glycine <=> L-Serine. 5,10-Methylenetetrahydrofolate + Glycine + H2O <=> Tetrahydrofolate + L-Serine (R00945, EC 2.1.2.1). Catalysed by glycine hydroxymethyltransferase: glyA (BS636_10420).
5) L-Serine <=> Pyruvate. L-Serine <=> Pyruvate + Ammonia (R00220, EC 4.3.1.19). Catalysed by threonine dehydratase: ilvA (BS636_13840).

Reaction sequence 23 (genes listed for only part of it)
1) Ammonia <=> L-Glutamine. ATP + L-Glutamate + Ammonia <=> ADP + Orthophosphate + L-Glutamine (R00253, EC 6.3.1.2). Catalysed by glutamine synthetase: glnA (BS636_00175), glnT (BS636_15850).
2) L-Glutamine <=> Carbamoyl phosphate. 2 ATP + L-Glutamine + HCO3- + H2O <=> 2 ADP + Orthophosphate + L-Glutamate + Carbamoyl phosphate (R00575, EC 6.3.5.5). Catalysed by carbamoyl-phosphate synthase large subunit: carB (BS636_09305).
3) Carbamoyl phosphate <=> L-Citrulline. Carbamoyl phosphate + L-Ornithine <=> Orthophosphate + L-Citrulline (R01398, EC 2.1.3.3). Catalysed by ornithine carbamoyltransferase: argF (BS636_13780).
4) L-Citrulline <=> N-(L-Arginino)succinate. Reaction R01954.
5) N-(L-Arginino)succinate <=> L-Arginine. N-(L-Arginino)succinate <=> Fumarate + L-Arginine (R01086, EC 4.3.2.1). Catalysed by argininosuccinate lyase: argH (BS636_04180).
6) L-Arginine <=> CO2 + Ammonia. Reaction R13308.

Reaction sequence 24 (genes listed for only part of it)
1) L-Tyrosine <=> 3-(4-Hydroxyphenyl)pyruvate. L-Tyrosine + 2-Oxoglutarate <=> 3-(4-Hydroxyphenyl)pyruvate + L-Glutamate (R00734, EC 2.6.1.1, 2.6.1.57, 2.6.1.9). Catalysed by aspartate aminotransferase: BS636_10055; histidinol-phosphate aminotransferase: BS636_08135, BS636_10600; aromatic-amino-acid transaminase: BS636_01405.
2) 3-(4-Hydroxyphenyl)pyruvate <=> Homogentisate. Reaction R02521.
3) Homogentisate <=> 4-Maleylacetoacetate. Reaction R02519.
4) 4-Maleylacetoacetate <=> 4-Fumarylacetoacetate (R03181, EC 5.2.1.2). Catalysed by maleylacetoacetate isomerase: maiA (BS636_01425).
5) 4-Fumarylacetoacetate <=> Acetoacetate + Fumarate. Acetoacetate + Fumarate <=> 4-Fumarylacetoacetate + H2O (R01364, EC 3.7.1.2). Catalysed by fumarylacetoacetase: fahA (BS636_01420).

Reaction sequence 25 (genes listed for only part of it)
1) Pyruvate <=> (R)-2-Methylmalate. Reaction R07399.
2) (R)-2-Methylmalate <=> 2-Methylmaleate. (R)-2-Methylmalate <=> 2-Methylmaleate + H2O (R03896, EC 4.2.1.35). Catalysed by 3-isopropylmalate/(R)-2-methylmalate dehydratase large subunit: leuC; 3-isopropylmalate/(R)-2-methylmalate dehydratase small subunit: leuD.
3) 2-Methylmaleate <=> D-erythro-3-Methylmalate. 2-Methylmaleate + H2O <=> D-erythro-3-Methylmalate (R03898, EC 4.2.1.35). Catalysed by 3-isopropylmalate/(R)-2-methylmalate dehydratase large subunit: leuC; 3-isopropylmalate/(R)-2-methylmalate dehydratase small subunit: leuD.
4) D-erythro-3-Methylmalate <=> 2-Oxobutanoate. 2-Oxobutanoate + CO2 + NADH + H+ <=> D-erythro-3-Methylmalate + NAD+ (R00994, EC 1.1.1.85). Catalysed by 3-isopropylmalate dehydrogenase: leuB.

Reaction sequence 26
1) Nitrate <=> Nitrite. Nitrite + Acceptor + H2O <=> Nitrate + Reduced acceptor (R00798, EC 1.7.99.-). Catalysed by assimilatory nitrate reductase catalytic subunit: BS636_12775.
2) Nitrite <=> Ammonia. Ammonia + 3 NAD+ + 2 H2O <=> Nitrite + 3 NADH + 3 H+ (R00787, EC 1.7.1.4). Catalysed by nitrite reductase [NAD(P)H] large subunit: nirD (BS636_12770). Alternatively: Ammonia + 3 NADP+ + 2 H2O <=> Nitrite + 3 NADPH + 3 H+ (R00789, EC 1.7.1.4). Catalysed by nitrite reductase [NAD(P)H] large subunit: nirD.

Reaction sequence 27 (genes listed for only part of it)
1) D-Glucose 1-phosphate <=> dTDP-glucose. dTTP + D-Glucose 1-phosphate <=> Diphosphate + dTDP-glucose (R02328, EC 2.7.7.24). Catalysed by glucose-1-phosphate thymidylyltransferase: rfbA (BS636_05715).
2) dTDP-glucose <=> dTDP-4-oxo-6-deoxy-D-glucose. dTDP-glucose <=> dTDP-4-oxo-6-deoxy-D-glucose + H2O (R06513, EC 4.2.1.46). Catalysed by dTDP-glucose 4,6-dehydratase: rfbB (BS636_02820), rfbB (BS636_05710).
3) dTDP-4-oxo-6-deoxy-D-glucose <=> dTDP-4-dehydro-beta-L-rhamnose. Reaction R06514.
4) dTDP-4-dehydro-beta-L-rhamnose <=> dTDP-L-rhamnose. Reaction R02777.

Further reactions
(3R)-3-Hydroxybutanoyl-[acyl-carrier protein] <=> But-2-enoyl-[acyl-carrier protein]. (3R)-3-Hydroxybutanoyl-[acyl-carrier protein] <=> But-2-enoyl-[acyl-carrier protein] + H2O (R04428, EC 4.2.1.59). Catalysed by 3-hydroxyacyl-[acyl-carrier-protein] dehydratase: fabZ (BS636_14175).
(3R)-3-Hydroxyhexanoyl-[acyl-carrier protein] <=> trans-Hex-2-enoyl-[acp]. (3R)-3-Hydroxyhexanoyl-[acyl-carrier protein] <=> trans-Hex-2-enoyl-[acp] + H2O (R04954, EC 4.2.1.59). Catalysed by 3-hydroxyacyl-[acyl-carrier-protein] dehydratase: fabZ.
(3R)-3-Hydroxyoctanoyl-[acyl-carrier protein] <=> trans-Oct-2-enoyl-[acp]. (3R)-3-Hydroxyoctanoyl-[acyl-carrier protein] <=> trans-Oct-2-enoyl-[acp] + H2O (R04537, EC 4.2.1.59). Catalysed by 3-hydroxyacyl-[acyl-carrier-protein] dehydratase: fabZ.
(3R)-3-Hydroxydecanoyl-[acyl-carrier protein] <=> trans-Dec-2-enoyl-[acp]. (3R)-3-Hydroxydecanoyl-[acyl-carrier protein] <=> trans-Dec-2-enoyl-[acp] + H2O (R04535, EC 4.2.1.59). Catalysed by 3-hydroxyacyl-[acyl-carrier-protein] dehydratase: fabZ.
(3R)-3-Hydroxydodecanoyl-[acyl-carrier protein] <=> trans-Dodec-2-enoyl-[acp]. (3R)-3-Hydroxydodecanoyl-[acyl-carrier protein] <=> trans-Dodec-2-enoyl-[acp] + H2O (R04965, EC 4.2.1.59). Catalysed by 3-hydroxyacyl-[acyl-carrier-protein] dehydratase: fabZ.
(3R)-3-Hydroxytetradecanoyl-[acyl-carrier protein] <=> trans-Tetradec-2-enoyl-[acp]. (3R)-3-Hydroxytetradecanoyl-[acyl-carrier protein] <=> trans-Tetradec-2-enoyl-[acp] + H2O (R04568, EC 4.2.1.59). Catalysed by 3-hydroxyacyl-[acyl-carrier-protein] dehydratase: fabZ.
(3R)-3-Hydroxypalmitoyl-[acyl-carrier protein] <=> trans-Hexadec-2-enoyl-[acp]. (3R)-3-Hydroxypalmitoyl-[acyl-carrier protein] <=> trans-Hexadec-2-enoyl-[acp] + H2O (R04544, EC 4.2.1.59). Catalysed by 3-hydroxyacyl-[acyl-carrier-protein] dehydratase: fabZ.
Acetyl-CoA <=> Malonyl-CoA. ATP + Acetyl-CoA + HCO3- <=> ADP + Orthophosphate + Malonyl-CoA (R00742, EC 6.4.1.2). Catalysed by acetyl-CoA carboxylase, biotin carboxylase subunit: accC (BS636_13380); acetyl-CoA carboxylase biotin carboxyl carrier protein: accB (BS636_13375).
3-Hydroxypropionyl-CoA <=> Propenoyl-CoA. 3-Hydroxypropionyl-CoA <=> Propenoyl-CoA + H2O (R03045, EC 4.2.1.17). Catalysed by enoyl-CoA hydratase: BS636_15750; 3-hydroxyacyl-CoA dehydrogenase / enoyl-CoA hydratase / 3-hydroxybutyryl-CoA epimerase: BS636_08215; 3-hydroxyacyl-CoA dehydrogenase / enoyl-CoA hydratase / 3-hydroxybutyryl-CoA epimerase / enoyl-CoA isomerase: BS636_04225.
Malonyl-CoA + Acyl-carrier protein <=> Malonyl-[acyl-carrier protein]. Malonyl-CoA + Acyl-carrier protein <=> CoA + Malonyl-[acyl-carrier protein] (R01626, EC 2.3.1.39). Catalysed by [acyl-carrier-protein] S-malonyltransferase: fabD (BS636_01955).
4-Hydroxy-2-oxohexanoic acid <=> Pyruvate + Propanal. Propanal + Pyruvate <=> 4-Hydroxy-2-oxohexanoic acid (R05298, EC 4.1.3.43). Catalysed by 4-hydroxy-2-oxovalerate/4-hydroxy-2-oxohexanoate aldolase: dmpG.
3-Oxo-OPC8-CoA <=> OPC6-CoA. OPC6-CoA + Acetyl-CoA <=> CoA + 3-Oxo-OPC8-CoA (R07891, EC 2.3.1.16). Catalysed by acetyl-CoA acyltransferase: BS636_04230.
3-Oxo-OPC6-CoA <=> OPC4-CoA. OPC4-CoA + Acetyl-CoA <=> CoA + 3-Oxo-OPC6-CoA (R07895, EC 2.3.1.16). Catalysed by acetyl-CoA acyltransferase: BS636_04230.
3-Oxo-OPC4-CoA <=> (+)-7-Isojasmonic acid CoA. (+)-7-Isojasmonic acid CoA + Acetyl-CoA <=> CoA + 3-Oxo-OPC4-CoA (R07899, EC 2.3.1.16). Catalysed by acetyl-CoA acyltransferase: BS636_04230.
D-Erythrose 4-phosphate + Glycerone phosphate <=> Sedoheptulose 1,7-bisphosphate. Sedoheptulose 1,7-bisphosphate <=> Glycerone phosphate + D-Erythrose 4-phosphate (R01829, EC 4.1.2.13). Catalysed by fructose-bisphosphate aldolase, class II: BS636_14075.
7,8-Dihydroneopterin <=> 6-(Hydroxymethyl)-7,8-dihydropterin. 7,8-Dihydroneopterin <=> Glycolaldehyde + 6-(Hydroxymethyl)-7,8-dihydropterin (R03504, EC 4.1.2.25). Catalysed by 7,8-dihydroneopterin aldolase/epimerase/oxygenase: folB (BS636_11880).
6-(Hydroxymethyl)-7,8-dihydropterin <=> Dihydropteroate. 6-(Hydroxymethyl)-7,8-dihydropterin + 4-Aminobenzoate <=> Dihydropteroate + H2O (R03066, EC 2.5.1.15). Catalysed by dihydropteroate synthase: folP (BS636_09350).
6-Hydroxymethyl-7,8-dihydropterin diphosphate <=> Dihydropteroate. 6-Hydroxymethyl-7,8-dihydropterin diphosphate + 4-Aminobenzoate <=> Diphosphate + Dihydropteroate (R03067, EC 2.5.1.15). Catalysed by dihydropteroate synthase: folP.
5'-Methylthioadenosine <=> 5-Methylthio-D-ribose. 5'-Methylthioadenosine + H2O <=> Adenine + 5-Methylthio-D-ribose (R01401, EC 3.2.2.9). Catalysed by adenosylhomocysteine nucleosidase: BS636_05080.
4-Methylthio-2-oxobutanoic acid <=> L-Methionine. 4-Methylthio-2-oxobutanoic acid + L-Glutamate <=> L-Methionine + 2-Oxoglutarate (R07396, EC 2.6.1.57). Catalysed by aromatic-amino-acid transaminase: BS636_01405.
Uroporphyrinogen III <=> Precorrin 2. 2 S-Adenosyl-L-methionine + Uroporphyrinogen III <=> 2 S-Adenosyl-L-homocysteine + Precorrin 2 (R03194, EC 2.1.1.107). Catalysed by uroporphyrin-III C-methyltransferase / precorrin-2 dehydrogenase / sirohydrochlorin ferrochelatase: cobA (BS636_09075).
Precorrin 2 <=> Sirohydrochlorin. Precorrin 2 + NAD+ <=> Sirohydrochlorin + NADH + H+ (R03947, EC 1.3.1.76). Catalysed by uroporphyrin-III C-methyltransferase / precorrin-2 dehydrogenase / sirohydrochlorin ferrochelatase: cobA.
5'-Phosphoribosyl-N-formylglycinamide <=> 2-(Formamido)-N1-(5'-phosphoribosyl)acetamidine. ATP + 5'-Phosphoribosyl-N-formylglycinamide + L-Glutamine + H2O <=> ADP + Orthophosphate + 2-(Formamido)-N1-(5'-phosphoribosyl)acetamidine + L-Glutamate (R04463, EC 6.3.5.3). Catalysed by phosphoribosylformylglycinamidine synthase: BS636_09820.
2-(Formamido)-N1-(5'-phosphoribosyl)acetamidine <=> Aminoimidazole ribotide. ATP + 2-(Formamido)-N1-(5'-phosphoribosyl)acetamidine <=> ADP + Orthophosphate + Aminoimidazole ribotide (R04208, EC 6.3.3.1). Catalysed by phosphoribosylformylglycinamidine cyclo-ligase: BS636_09705.
5-Carboxyamino-1-(5-phospho-D-ribosyl)imidazole <=> 1-(5-Phospho-D-ribosyl)-5-amino-4-imidazolecarboxylate (R07405, EC 5.4.99.18). Catalysed by 5-(carboxyamino)imidazole ribonucleotide mutase: purE (BS636_05435).
1-(5'-Phosphoribosyl)-5-amino-4-imidazolecarboxamide <=> 1-(5'-Phosphoribosyl)-5-formamido-4-imidazolecarboxamide. 10-Formyltetrahydrofolate + 1-(5'-Phosphoribosyl)-5-amino-4-imidazolecarboxamide <=> Tetrahydrofolate + 1-(5'-Phosphoribosyl)-5-formamido-4-imidazolecarboxamide (R04560, EC 2.1.2.3). Catalysed by phosphoribosylaminoimidazolecarboxamide formyltransferase / IMP cyclohydrolase: purH (BS636_14280).
1-(5'-Phosphoribosyl)-5-formamido-4-imidazolecarboxamide <=> IMP. IMP + H2O <=> 1-(5'-Phosphoribosyl)-5-formamido-4-imidazolecarboxamide (R01127, EC 3.5.4.10). Catalysed by phosphoribosylaminoimidazolecarboxamide formyltransferase / IMP cyclohydrolase: purH.
3-Methyl-2-oxobutanoic acid <=> L-Valine. L-Valine + 2-Oxoglutarate <=> 3-Methyl-2-oxobutanoic acid + L-Glutamate (R01214, EC 2.6.1.42). Catalysed by branched-chain amino acid aminotransferase: BS636_02850.
(S)-3-Methyl-2-oxopentanoic acid <=> L-Isoleucine. L-Isoleucine + 2-Oxoglutarate <=> (S)-3-Methyl-2-oxopentanoic acid + L-Glutamate (R02199, EC 2.6.1.42). Catalysed by branched-chain amino acid aminotransferase: BS636_02850.
Glutarate <=> Glutaryl-CoA. Glutarate + Succinyl-CoA <=> Glutaryl-CoA + Succinate (R13035, EC 2.8.3.-). Catalysed by glutaryl-CoA transferase: BS636_15740.
UDP-3-O-(3-hydroxytetradecanoyl)-D-glucosamine <=> UDP-2,3-bis(3-hydroxytetradecanoyl)glucosamine. UDP-3-O-(3-hydroxytetradecanoyl)-D-glucosamine + (3R)-3-Hydroxytetradecanoyl-[acyl-carrier protein] <=> UDP-2,3-bis(3-hydroxytetradecanoyl)glucosamine + Acyl-carrier protein (R04550, EC 2.3.1.191). Catalysed by UDP-3-O-[3-hydroxymyristoyl] glucosamine N-acyltransferase: lpxD (BS636_14180).
L-Glutamate <=> L-Glutamyl-tRNA(Glu). tRNA(Glu) + L-Glutamate + ATP <=> L-Glutamyl-tRNA(Glu) + Diphosphate + AMP (R05578, EC 6.1.1.17). Catalysed by glutamyl-tRNA synthetase: BS636_06865.
(S)-4-Amino-5-oxopentanoate <=> 5-Aminolevulinate. 5-Aminolevulinate <=> (S)-4-Amino-5-oxopentanoate (R02272, EC 5.4.3.8). Catalysed by glutamate-1-semialdehyde 2,1-aminomutase: hemL (BS636_14615).
Coproporphyrinogen III <=> Protoporphyrinogen IX. Coproporphyrinogen III + 2 S-Adenosyl-L-methionine <=> Protoporphyrinogen IX + 2 CO2 + 2 L-Methionine + 2 5'-Deoxyadenosine (R06895, EC 1.3.98.3). Catalysed by oxygen-independent coproporphyrinogen III oxidase: hemN (BS636_07270).
Glycine <=> Ammonia. Glycine + Tetrahydrofolate + NAD+ <=> 5,10-Methylenetetrahydrofolate + Ammonia + CO2 + NADH + H+ (R01221, EC 1.4.1.27). Catalysed by dihydrolipoyl dehydrogenase: lpdA (BS636_00760), BS636_02785; glycine cleavage system H protein: gcvH (BS636_12500).
Malonyl-[acyl-carrier protein] <=> Malonyl-[acp] methyl ester. S-Adenosyl-L-methionine + Malonyl-[acyl-carrier protein] <=> S-Adenosyl-L-homocysteine + Malonyl-[acp] methyl ester (R09543, EC 2.1.1.197). Catalysed by malonyl-CoA O-methyltransferase: bioC (BS636_01240).
3-Hydroxyglutaryl-[acp] methyl ester <=> Enoylglutaryl-[acp] methyl ester. 3-Hydroxyglutaryl-[acp] methyl ester <=> Enoylglutaryl-[acp] methyl ester + H2O (R10117, EC 4.2.1.59). Catalysed by 3-hydroxyacyl-[acyl-carrier-protein] dehydratase: fabZ.
3-Hydroxypimeloyl-[acp] methyl ester <=> Enoylpimeloyl-[acp] methyl ester. 3-Hydroxypimeloyl-[acp] methyl ester <=> Enoylpimeloyl-[acp] methyl ester + H2O (R10121, EC 4.2.1.59). Catalysed by 3-hydroxyacyl-[acyl-carrier-protein] dehydratase: fabZ.
GTP <=> 2,5-Diamino-6-(5-phospho-D-ribosylamino)pyrimidin-4(3H)-one. GTP + 4 H2O <=> Formate + 2,5-Diamino-6-(5-phospho-D-ribosylamino)pyrimidin-4(3H)-one + 2 Orthophosphate (R00425, EC 3.5.4.25). Catalysed by GTP cyclohydrolase II: ribA (BS636_07275); 3,4-dihydroxy 2-butanone 4-phosphate synthase / GTP cyclohydrolase II: ribB (BS636_05875).
2,5-Diamino-6-(5-phospho-D-ribosylamino)pyrimidin-4(3H)-one <=> 5-Amino-6-(5'-phosphoribosylamino)uracil. 2,5-Diamino-6-(5-phospho-D-ribosylamino)pyrimidin-4(3H)-one + H2O <=> 5-Amino-6-(5'-phosphoribosylamino)uracil + Ammonia (R03459, EC 3.5.4.26). Catalysed by diaminohydroxyphosphoribosylaminopyrimidine deaminase / 5-amino-6-(5-phosphoribosylamino)uracil reductase: ribD (BS636_06500).
5-Amino-6-(5'-phosphoribosylamino)uracil <=> 5-Amino-6-(5'-phospho-D-ribitylamino)uracil. 5-Amino-6-(5'-phospho-D-ribitylamino)uracil + NADP+ <=> 5-Amino-6-(5'-phosphoribosylamino)uracil + NADPH + H+ (R03458, EC 1.1.1.193). Catalysed by diaminohydroxyphosphoribosylaminopyrimidine deaminase / 5-amino-6-(5-phosphoribosylamino)uracil reductase: ribD.
D-Ribulose 5-phosphate <=> L-3,4-Dihydroxybutan-2-one 4-phosphate. D-Ribulose 5-phosphate <=> L-3,4-Dihydroxybutan-2-one 4-phosphate + Formate (R07281, EC 4.1.99.12). Catalysed by 3,4-dihydroxy 2-butanone 4-phosphate synthase: ribB (BS636_09165); 3,4-dihydroxy 2-butanone 4-phosphate synthase / GTP cyclohydrolase II: ribB.
Thiamin monophosphate <=> Thiamin diphosphate. ATP + Thiamin monophosphate <=> ADP + Thiamin diphosphate (R00617, EC 2.7.4.16). Catalysed by thiamine-monophosphate kinase: thiL (BS636_05860).
Chorismate <=> 4-Hydroxybenzoate. 4-Hydroxybenzoate + Pyruvate <=> Chorismate (R01302, EC 4.1.3.40). Catalysed by chorismate lyase: BS636_00165.
4-Hydroxybenzoate + all-trans-Polyprenyl diphosphate <=> 4-Hydroxy-3-polyprenylbenzoate. all-trans-Polyprenyl diphosphate + 4-Hydroxybenzoate <=> 4-Hydroxy-3-polyprenylbenzoate + Diphosphate (R05000, EC 2.5.1.39). Catalysed by 4-hydroxybenzoate polyprenyltransferase: ubiA (BS636_00160).
UDP-glucose <=> UDP-glucuronate. UDP-glucose + H2O + 2 NAD+ <=> UDP-glucuronate + 2 NADH + 2 H+ (R00286, EC 1.1.1.22). Catalysed by UDPglucose 6-dehydrogenase: BS636_05825.
5-Carboxy-2-pentenoyl-CoA <=> (3S)-3-Hydroxyadipyl-CoA. 5-Carboxy-2-pentenoyl-CoA + H2O <=> (3S)-3-Hydroxyadipyl-CoA (R06942, EC 4.2.1.17). Catalysed by enoyl-CoA hydratase: BS636_15750; 3-hydroxyacyl-CoA dehydrogenase / enoyl-CoA hydratase / 3-hydroxybutyryl-CoA epimerase: BS636_08215; 3-hydroxyacyl-CoA dehydrogenase / enoyl-CoA hydratase / 3-hydroxybutyryl-CoA epimerase / enoyl-CoA isomerase: BS636_04225.
(3S)-3-Hydroxyadipyl-CoA <=> 3-Oxoadipyl-CoA. (3S)-3-Hydroxyadipyl-CoA + NAD+ <=> 3-Oxoadipyl-CoA + NADH + H+ (R06941, EC 1.1.1.35). Catalysed by 3-hydroxyacyl-CoA dehydrogenase / enoyl-CoA hydratase / 3-hydroxybutyryl-CoA epimerase: BS636_08215; 3-hydroxyacyl-CoA dehydrogenase / enoyl-CoA hydratase / 3-hydroxybutyryl-CoA epimerase / enoyl-CoA isomerase: BS636_04225.
3-Oxoadipyl-CoA <=> Succinyl-CoA. Succinyl-CoA + Acetyl-CoA <=> CoA + 3-Oxoadipyl-CoA (R00829, EC 2.3.1.16). Catalysed by acetyl-CoA acyltransferase: BS636_04230.
Quinolinate <=> Nicotinate D-ribonucleotide. Nicotinate D-ribonucleotide + Diphosphate + CO2 <=> Quinolinate + 5-Phospho-alpha-D-ribose 1-diphosphate (R03348, EC 2.4.2.19). Catalysed by nicotinate-nucleotide pyrophosphorylase (carboxylating): BS636_04995.
Glycine <=> Iminoglycine. Glycine + Oxygen <=> Iminoglycine + Hydrogen peroxide (R07463, EC 1.4.3.19). Catalysed by glycine oxidase: thiO (BS636_01700).
L-Leucine <=> 4-Methyl-2-oxopentanoate. L-Leucine + 2-Oxoglutarate <=> 4-Methyl-2-oxopentanoate + L-Glutamate (R01090, EC 2.6.1.42). Catalysed by branched-chain amino acid aminotransferase: BS636_02850.
Enzyme N6-(dihydrolipoyl)lysine <=> Enzyme N6-(lipoyl)lysine. Enzyme N6-(dihydrolipoyl)lysine + NAD+ <=> Enzyme N6-(lipoyl)lysine + NADH + H+ (R07618, EC 1.8.1.4). Catalysed by dihydrolipoyl dehydrogenase: lpdA, BS636_02785.
D-Mannose 6-phosphate <=> D-Mannose 1-phosphate (R01818, EC 5.4.2.8). Catalysed by phosphomannomutase: BS636_05840.
D-Glyceraldehyde 3-phosphate + Pyruvate <=> 1-Deoxy-D-xylulose 5-phosphate. Pyruvate + D-Glyceraldehyde 3-phosphate <=> 1-Deoxy-D-xylulose 5-phosphate + CO2 (R05636, EC 2.2.1.7). Catalysed by 1-deoxy-D-xylulose-5-phosphate synthase: BS636_07280.
2-C-Methyl-D-erythritol 4-phosphate <=> 4-(Cytidine 5'-diphospho)-2-C-methyl-D-erythritol. 2-C-Methyl-D-erythritol 4-phosphate + CTP <=> 4-(Cytidine 5'-diphospho)-2-C-methyl-D-erythritol + Diphosphate (R05633, EC 2.7.7.60). Catalysed by 2-C-methyl-D-erythritol 4-phosphate cytidylyltransferase: BS636_12060.
Oxaloacetate <=> L-Aspartate. L-Aspartate + 2-Oxoglutarate <=> Oxaloacetate + L-Glutamate (R00355, EC 2.6.1.1). Catalysed by aspartate aminotransferase: BS636_10055.
Pyruvate <=> L-Alanine. L-Alanine + 2-Oxoglutarate <=> Pyruvate + L-Glutamate (R00258, EC 2.6.1.2). Catalysed by alanine-synthesizing transaminase: BS636_10760.
Sirohydrochlorin <=> Siroheme. Siroheme + 2 H+ <=> Fe2+ + Sirohydrochlorin (R02864, EC 4.99.1.4). Catalysed by uroporphyrin-III C-methyltransferase / precorrin-2 dehydrogenase / sirohydrochlorin ferrochelatase: cobA.
N-Acetyl-L-glutamate <=> N-Acetyl-L-glutamate 5-phosphate. ATP + N-Acetyl-L-glutamate <=> ADP + N-Acetyl-L-glutamate 5-phosphate (R02649, EC 2.7.2.8). Catalysed by acetylglutamate kinase: argB (BS636_01775).
N-Acetyl-L-glutamate 5-semialdehyde <=> N-Acetylornithine. N-Acetylornithine + 2-Oxoglutarate <=> N-Acetyl-L-glutamate 5-semialdehyde + L-Glutamate (R02283, EC 2.6.1.11). Catalysed by acetylornithine/N-succinyldiaminopimelate aminotransferase: BS636_15075.
Anthraniloyl-CoA <=> 2-Methylquinolin-4-ol. Anthraniloyl-CoA + 2 Malonyl-CoA <=> 2-Methylquinolin-4-ol + 3 CO2 + 3 CoA (R12049, EC 2.3.1.-). Catalysed by acyl carrier protein: BS636_02590.
3-Methyl-2-oxobutanoic acid <=> 2-Dehydropantoate. 5,10-Methylenetetrahydrofolate + 3-Methyl-2-oxobutanoic acid + H2O <=> Tetrahydrofolate + 2-Dehydropantoate (R01226, EC 2.1.2.11). Catalysed by 3-methyl-2-oxobutanoate hydroxymethyltransferase: panB (BS636_02885).
3-Dehydroquinate <=> 3-Dehydroshikimate. 3-Dehydroquinate <=> 3-Dehydroshikimate + H2O (R03084, EC 4.2.1.10). Catalysed by 3-dehydroquinate dehydratase II: aroQ (BS636_13370).
Acetate <=> Acetyl-CoA. ATP + Acetate + CoA <=> AMP + Diphosphate + Acetyl-CoA (R00235, EC 6.2.1.1). Catalysed by acetyl-CoA synthetase: acs (BS636_04525).
D-Glucose 1-phosphate <=> UDP-glucose. UTP + D-Glucose 1-phosphate <=> Diphosphate + UDP-glucose (R00289, EC 2.7.7.9). Catalysed by UTP--glucose-1-phosphate uridylyltransferase: galU (BS636_05820).
Thiamin monophosphate <=> Thiamine. Thiamin monophosphate + H2O <=> Thiamine + Orthophosphate (R02135, EC 3.1.3.100). Catalysed by ribosome biogenesis GTPase / thiamine phosphate phosphatase: rsgA (BS636_03070).
L-Histidine <=> Urocanate. L-Histidine <=> Urocanate + Ammonia (R01168, EC 4.3.1.3). Catalysed by histidine ammonia-lyase: BS636_02560.
5-Hydroxyisourate <=> 5-Hydroxy-2-oxo-4-ureido-2,5-dihydro-1H-imidazole-5-carboxylate. 5-Hydroxyisourate + H2O <=> 5-Hydroxy-2-oxo-4-ureido-2,5-dihydro-1H-imidazole-5-carboxylate (R06601, EC 3.5.2.17). Catalysed by 5-hydroxyisourate hydrolase: uraH (BS636_04760), uraH (BS636_10730).
L-Threonine <=> 2-Oxobutanoate. L-Threonine <=> 2-Oxobutanoate + Ammonia (R00996, EC 4.3.1.19). Catalysed by threonine dehydratase: ilvA.
S-Adenosyl-L-homocysteine <=> S-Ribosyl-L-homocysteine. S-Adenosyl-L-homocysteine + H2O <=> S-Ribosyl-L-homocysteine + Adenine (R00194, EC 3.2.2.9). Catalysed by adenosylhomocysteine nucleosidase: BS636_05080.
dUMP <=> dTMP. dUMP + 5,10-Methylenetetrahydrofolate <=> Dihydrofolate + dTMP (R02101, EC 2.1.1.45). Catalysed by thymidylate synthase: thyA (BS636_03280).
dTMP <=> dTDP. ATP + dTMP <=> ADP + dTDP (R02094, EC 2.7.4.9). Catalysed by dTMP kinase: BS636_09955.
Chorismate <=> Anthranilate. Chorismate + Ammonia <=> Anthranilate + Pyruvate + H2O (R00985, EC 4.1.3.27). Catalysed by anthranilate synthase component I: BS636_04110; anthranilate synthase component II: BS636_00180.
Chorismate <=> Anthranilate. Chorismate + L-Glutamine <=> Anthranilate + Pyruvate + L-Glutamate (R00986, EC 4.1.3.27). Catalysed by anthranilate synthase component I: BS636_04110; anthranilate synthase component II: BS636_00180.
(2R)-3-Sulfolactate <=> 3-Sulfopyruvate. (2R)-3-Sulfolactate + NAD+ <=> 3-Sulfopyruvate + NADH + H+ (R07136, EC 1.1.1.37). Catalysed by malate dehydrogenase: BS636_07740.
L-Aspartate 4-semialdehyde <=> L-2,4-Diaminobutanoate. L-Glutamate + L-Aspartate 4-semialdehyde <=> 2-Oxoglutarate + L-2,4-Diaminobutanoate (R06977, EC 2.6.1.76). Catalysed by diaminobutyrate-2-oxoglutarate transaminase: BS636_15195.
GTP <=> (8S)-3',8-Cyclo-7,8-dihydroguanosine 5'-triphosphate. GTP + S-Adenosyl-L-methionine + Reduced acceptor <=> (8S)-3',8-Cyclo-7,8-dihydroguanosine 5'-triphosphate + 5'-Deoxyadenosine + L-Methionine + Acceptor (R09394, EC 4.1.99.22). Catalysed by GTP 3',8-cyclase: moaA (BS636_12785).
8-Amino-7-(carboxyamino)nonanoate <=> Dethiobiotin. 8-Amino-7-(carboxyamino)nonanoate + ATP <=> Dethiobiotin + ADP + Orthophosphate (R12934, EC 6.3.3.3). Catalysed by dethiobiotin synthetase: BS636_01235.
AMP <=> ADP. ATP + AMP <=> 2 ADP (R00127, EC 2.7.4.3). Catalysed by adenylate kinase: BS636_00560.
UTP <=> CTP. ATP + UTP + Ammonia <=> ADP + Orthophosphate + CTP (R00571, EC 6.3.4.2). Catalysed by CTP synthase: pyrG (BS636_12040).
UTP <=> CTP. ATP + UTP + L-Glutamine + H2O <=> ADP + Orthophosphate + CTP + L-Glutamate (R00573, EC 6.3.4.2). Catalysed by CTP synthase: pyrG.
(S)-Malate <=> Pyruvate + CO2. (S)-Malate + NADP+ <=> Pyruvate + CO2 + NADPH + H+ (R00216, EC 1.1.1.40). Catalysed by malate dehydrogenase (oxaloacetate-decarboxylating)(NADP+): BS636_09500.
Dihydrolipoylprotein <=> Lipoylprotein. Dihydrolipoylprotein + NAD+ <=> Lipoylprotein + NADH + H+ (R03815, EC 1.8.1.4). Catalysed by dihydrolipoyl dehydrogenase: lpdA, BS636_02785.
Guanine <=> Xanthine. Guanine + H2O <=> Xanthine + Ammonia (R01676, EC 3.5.4.3). Catalysed by guanine deaminase: guaD (BS636_05385).

Name of this pathway: Metabolic pathways - Acinetobacter sp. LoGeW2-3
KEGG pathway acig01100
